One subsystem of Gut microbiome atlas model msp_0108, a genome-scale metabolic model of Enterobacter hormaechei (metagenomic species pangenome msp_0108): 167 reactions.
The model file names no subsystems; reactions are grouped by the subsystem or pathway that their identifiers have in BiGG, VMH, KEGG or MetaCyc, so a group may be only a fragment of its pathway.

- Cl- [boundary] <=> Cl- [cytosol]. t_Cl, no gene assigned.
- Sulfate [boundary] <=> Sulfate [cytosol]. t_Sulfate, no gene assigned.
- Cu2+ [boundary] <=> Cu2+ [cytosol]. t_Cu2+, no gene assigned.
- Mg [boundary] <=> Mg [cytosol]. t_Mg, no gene assigned.
- Ca2+ [boundary] <=> Ca2+ [cytosol]. t_Ca2+, no gene assigned.
- NH3 [boundary] <=> NH3 [cytosol]. t_NH3, no gene assigned.
- H2O [boundary] <=> H2O [cytosol]. t_H2O, no gene assigned.
- Biomass [boundary] <=> Biomass [cytosol]. t_Biomass, no gene assigned.
- Butyrate [boundary] <=> Butyrate [cytosol]. t_Butyrate, no gene assigned.
- D-Lactate [boundary] <=> D-Lactate [cytosol]. t_D-Lactate, no gene assigned.
- Ethanol [boundary] <=> Ethanol [cytosol]. t_Ethanol, no gene assigned.
- Formate [boundary] <=> Formate [cytosol]. t_Formate, no gene assigned.
- H2 [boundary] <=> H2 [cytosol]. t_H2, no gene assigned.
- L-Lactate [boundary] <=> L-Lactate [cytosol]. t_L-Lactate, no gene assigned.
- Nitrite [boundary] <=> Nitrite [cytosol]. t_Nitrite, no gene assigned.
- Phosphate [boundary] <=> Phosphate [cytosol]. t_Phosphate, no gene assigned.
- Propionate [boundary] <=> Propionate [cytosol]. t_Propionate, no gene assigned.
- O2 [boundary] <=> O2 [cytosol]. t_O2, no gene assigned.
- D-Glucose [boundary] <=> D-Glucose [cytosol]. t_D-Glucose, no gene assigned.
- CO2 [boundary] <=> CO2 [cytosol]. t_CO2, no gene assigned.
- Acetate [boundary] <=> Acetate [cytosol]. t_Acetate, no gene assigned.
- Succinate [boundary] <=> Succinate [cytosol]. t_Succinate, no gene assigned.
- (S,S)-2,3-Butanediol [boundary] <=> (S,S)-2,3-Butanediol [cytosol]. t_(S,S)-2,3-Butanediol, no gene assigned.
- BDOH [boundary] <=> BDOH [cytosol]. t_BDOH, no gene assigned.
- H2S [boundary] <=> H2S [cytosol]. t_H2S, no gene assigned.
- Fe2+ [boundary] <=> Fe2+ [cytosol]. t_Fe2, no gene assigned.
- fe3 [boundary] <=> fe3 [cytosol]. t_fe3, no gene assigned.
- Acetaldehyde [boundary] <=> Acetaldehyde [cytosol]. t_Acetaldehyde, no gene assigned.
- Adenosine [boundary] <=> Adenosine [cytosol]. t_Adenosine, no gene assigned.
- Allantoin [boundary] <=> Allantoin [cytosol]. t_Allantoin, no gene assigned.
- AMP [boundary] <=> AMP [cytosol]. t_AMP, no gene assigned.
- Amylotriose [boundary] <=> Amylotriose [cytosol]. t_Amylotriose, no gene assigned.
- BIOT [boundary] <=> BIOT [cytosol]. t_BIOT, no gene assigned.
- Choline [boundary] <=> Choline [cytosol]. t_Choline, no gene assigned.
- Cytidine [boundary] <=> Cytidine [cytosol]. t_Cytidine, no gene assigned.
- Cytosine [boundary] <=> Cytosine [cytosol]. t_Cytosine, no gene assigned.
- D-Alanine [boundary] <=> D-Alanine [cytosol]. t_DAlanine, no gene assigned.
- Deoxyadenosine [boundary] <=> Deoxyadenosine [cytosol]. t_Deoxyadenosine, no gene assigned.
- Deoxycytidine [boundary] <=> Deoxycytidine [cytosol]. t_Deoxycytidine, no gene assigned.
- Deoxyguanosine [boundary] <=> Deoxyguanosine [cytosol]. t_Deoxyguanosine, no gene assigned.
- Deoxyinosine [boundary] <=> Deoxyinosine [cytosol]. t_Deoxyinosine, no gene assigned.
- Deoxyuridine [boundary] <=> Deoxyuridine [cytosol]. t_Deoxyuridine, no gene assigned.
- D-Ribose [boundary] <=> D-Ribose [cytosol]. t_DRibose, no gene assigned.
- GLUM [boundary] <=> GLUM [cytosol]. t_GLUM, no gene assigned.
- Glycerol [boundary] <=> Glycerol [cytosol]. t_Glycerol, no gene assigned.
- GSH [boundary] <=> GSH [cytosol]. t_GSH, no gene assigned.
- Guanine [boundary] <=> Guanine [cytosol]. t_Guanine, no gene assigned.
- H2S2O3 [boundary] <=> H2S2O3 [cytosol]. t_H2S2O3, no gene assigned.
- Heme [boundary] <=> Heme [cytosol]. t_Heme, no gene assigned.
- Homocysteine [boundary] <=> Homocysteine [cytosol]. t_Homocysteine, no gene assigned.
- HYXN [boundary] <=> HYXN [cytosol]. t_HYXN, no gene assigned.
- Inosine [boundary] <=> Inosine [cytosol]. t_Inosine, no gene assigned.
- LACT [boundary] <=> LACT [cytosol]. t_LACT, no gene assigned.
- L-Alanine [boundary] <=> L-Alanine [cytosol]. t_LAlanine, no gene assigned.
- L-Arabinose [boundary] <=> L-Arabinose [cytosol]. t_LArabinose, no gene assigned.
- L-Arginine [boundary] <=> L-Arginine [cytosol]. t_LArginine, no gene assigned.
- L-Asparagine [boundary] <=> L-Asparagine [cytosol]. t_LAsparagine, no gene assigned.
- L-Aspartate [boundary] <=> L-Aspartate [cytosol]. t_LAspartate, no gene assigned.
- L-Cysteine [boundary] <=> L-Cysteine [cytosol]. t_LCysteine, no gene assigned.
- L-Glutamate [boundary] <=> L-Glutamate [cytosol]. t_LGlutamate, no gene assigned.
- L-Glutamine [boundary] <=> L-Glutamine [cytosol]. t_LGlutamine, no gene assigned.
- L-Histidine [boundary] <=> L-Histidine [cytosol]. t_LHistidine, no gene assigned.
- L-Inositol [boundary] <=> L-Inositol [cytosol]. t_LInositol, no gene assigned.
- L-Isoleucine [boundary] <=> L-Isoleucine [cytosol]. t_LIsoleucine, no gene assigned.
- L-Leucine [boundary] <=> L-Leucine [cytosol]. t_LLeucine, no gene assigned.
- L-Lysine [boundary] <=> L-Lysine [cytosol]. t_LLysine, no gene assigned.
- L-Methionine [boundary] <=> L-Methionine [cytosol]. t_LMethionine, no gene assigned.
- L-Phenylalanine [boundary] <=> L-Phenylalanine [cytosol]. t_LPhenylalanine, no gene assigned.
- L-Threonine [boundary] <=> L-Threonine [cytosol]. t_LThreonine, no gene assigned.
- L-Tryptophan [boundary] <=> L-Tryptophan [cytosol]. t_LTryptophan, no gene assigned.
- L-Tyrosine [boundary] <=> L-Tyrosine [cytosol]. t_LTyrosine, no gene assigned.
- L-Valine [boundary] <=> L-Valine [cytosol]. t_LValine, no gene assigned.
- Maltose [boundary] <=> Maltose [cytosol]. t_Maltose, no gene assigned.
- Niacin [boundary] <=> Niacin [cytosol]. t_Niacin, no gene assigned.
- Ornithine [boundary] <=> Ornithine [cytosol]. t_Ornithine, no gene assigned.
- PPi [boundary] <=> PPi [cytosol]. t_PPi, no gene assigned.
- Pyridoxol [boundary] <=> Pyridoxol [cytosol]. t_Pyridoxol, no gene assigned.
- XAN [boundary] <=> XAN [cytosol]. t_XAN, no gene assigned.
- (R)-3-Hydroxybutanoate [boundary] <=> (R)-3-Hydroxybutanoate [cytosol]. t_(R)3Hydroxybutanoate, no gene assigned.
- 1,3-Propanediol [boundary] <=> 1,3-Propanediol [cytosol]. t_1,3Propanediol, no gene assigned.
- 5'-Deoxyadenosine [boundary] <=> 5'-Deoxyadenosine [cytosol]. t_5Deoxyadenosine, no gene assigned.
- Acetoacetate [boundary] <=> Acetoacetate [cytosol]. t_Acetoacetate, no gene assigned.
- Calomide [boundary] <=> Calomide [cytosol]. t_Calomide, no gene assigned.
- Cbl [boundary] <=> Cbl [cytosol]. t_Cbl, no gene assigned.
- Citrate [boundary] <=> Citrate [cytosol]. t_Citrate, no gene assigned.
- Cys-Gly [boundary] <=> Cys-Gly [cytosol]. t_CysGly, no gene assigned.
- Dulcose [boundary] <=> Dulcose [cytosol]. t_Dulcose, no gene assigned.
- Glycine [boundary] <=> Glycine [cytosol]. t_Glycine, no gene assigned.
- Glycolaldehyde [boundary] <=> Glycolaldehyde [cytosol]. t_Glycolaldehyde, no gene assigned.
- L-Proline [boundary] <=> L-Proline [cytosol]. t_LProline, no gene assigned.
- Maltohexaose [boundary] <=> Maltohexaose [cytosol]. t_Maltohexaose, no gene assigned.
- Methanol [boundary] <=> Methanol [cytosol]. t_Methanol, no gene assigned.
- N-Acetyl-D-glucosamine [boundary] <=> N-Acetyl-D-glucosamine [cytosol]. t_NAcetylDglucosamine, no gene assigned.
- PM [boundary] <=> PM [cytosol]. t_PM, no gene assigned.
- Putrescine [boundary] <=> Putrescine [cytosol]. t_Putrescine, no gene assigned.
- Pyridoxal [boundary] <=> Pyridoxal [cytosol]. t_Pyridoxal, no gene assigned.
- Riboflavin [boundary] <=> Riboflavin [cytosol]. t_Riboflavin, no gene assigned.
- Salicin [boundary] <=> Salicin [cytosol]. t_Salicin, no gene assigned.
- Sorbitol [boundary] <=> Sorbitol [cytosol]. t_Sorbitol, no gene assigned.
- Spermidine [boundary] <=> Spermidine [cytosol]. t_Spermidine, no gene assigned.
- Sucrose [boundary] <=> Sucrose [cytosol]. t_Sucrose, no gene assigned.
- Taurine [boundary] <=> Taurine [cytosol]. t_Taurine, no gene assigned.
- Thiamin [boundary] <=> Thiamin [cytosol]. t_Thiamin, no gene assigned.
- Thymidine [boundary] <=> Thymidine [cytosol]. t_Thymidine, no gene assigned.
- Thyminose [boundary] <=> Thyminose [cytosol]. t_Thyminose, no gene assigned.
- TRHL [boundary] <=> TRHL [cytosol]. t_TRHL, no gene assigned.
- Uracil [boundary] <=> Uracil [cytosol]. t_Uracil, no gene assigned.
- Uridine [boundary] <=> Uridine [cytosol]. t_Uridine, no gene assigned.
- Ursin [boundary] <=> Ursin [cytosol]. t_Ursin, no gene assigned.
- Mn2+ [boundary] <=> Mn2+ [cytosol]. t_Mn2+, no gene assigned.
- Formaldehyde [boundary] <=> Formaldehyde [cytosol]. t_Formaldehyde, no gene assigned.
- Fumarate [boundary] <=> Fumarate [cytosol]. t_Fumarate, no gene assigned.
- Oxidized glutathione [boundary] <=> Oxidized glutathione [cytosol]. t_Oxidized glutathione, no gene assigned.
- Adenine [boundary] <=> Adenine [cytosol]. t_Adenine, no gene assigned.
- Nicotinamide [boundary] <=> Nicotinamide [cytosol]. t_Nicotinamide, no gene assigned.
- 4-Hydroxybenzoate [boundary] <=> 4-Hydroxybenzoate [cytosol]. t_4-Hydroxybenzoate, no gene assigned.
- Co2+ [boundary] <=> Co2+ [cytosol]. t_Co2+, no gene assigned.
- D-Glutamate [boundary] <=> D-Glutamate [cytosol]. t_D-Glutamate, no gene assigned.
- Chorismate [boundary] <=> Chorismate [cytosol]. t_Chorismate, no gene assigned.
- Folate [boundary] <=> Folate [cytosol]. t_Folate, no gene assigned.
- N-Acetyl-D-mannosamine [boundary] <=> N-Acetyl-D-mannosamine [cytosol]. t_N-Acetyl-D-mannosamine, no gene assigned.
- Siroheme [boundary] <=> Siroheme [cytosol]. t_Siroheme, no gene assigned.
- Selenate [boundary] <=> Selenate [cytosol]. t_Selenate, no gene assigned.
- Menaquinone 7 [boundary] <=> Menaquinone 7 [cytosol]. t_Menaquinone 7, no gene assigned.
- NADH [cytosol] + 5 H+ [cytosol] + Menaquinone 7 [cytosol] => NAD [cytosol] + mql7 [cytosol] + 4 H+ [extracellularC]. NADH dehydrogenase (menaquinone-7 & 4 protons) (EC 1.6.5.3), no gene assigned.
- NADH [cytosol] + 3 H+ [cytosol] + Menaquinone 7 [cytosol] => NAD [cytosol] + mql7 [cytosol] + 2 H+ [extracellularC]. NADH dehydrogenase (Menaquinone 7 & 2 protons), no gene assigned.
- 2-Demethylmenaquinone 8 [boundary] <=> 2-Demethylmenaquinone 8 [cytosol]. t_2-Demethylmenaquinone 8, no gene assigned.
- NADH [cytosol] + 2-Demethylmenaquinone 8 [cytosol] + H+ [extracellularC] => NAD [cytosol] + 2-Demethylmenaquinol 8 [cytosol]. NADH dehydrogenase (demethylmenaquinone-8 & 3 protons) (periplasm) (EC 1.6.5.3), no gene assigned.
- NADH [cytosol] + 3.8 H+ [cytosol] + 2-Demethylmenaquinone 8 [cytosol] => NAD [cytosol] + 2-Demethylmenaquinol 8 [cytosol] + 2.8 H+ [extracellularC]. NADH dehydrogenase (demethylmenaquinone-8 & 2.8 protons) (EC 1.6.5.3), no gene assigned.
- Menaquinone 8 [boundary] <=> Menaquinone 8 [cytosol]. t_Menaquinone 8, no gene assigned.
- NADH [cytosol] + 4 H+ [cytosol] + Menaquinone 8 [cytosol] => NAD [cytosol] + Menaquinol 8 [cytosol] + 3 H+ [extracellularC]. NADH dehydrogenase (menaquinone-8 & 3 protons) (periplasm) (EC 1.6.5.3), no gene assigned.
- NADH [cytosol] + 3 H+ [cytosol] + Menaquinone 8 [cytosol] => NAD [cytosol] + Menaquinol 8 [cytosol] + 2 H+ [extracellularC]. NADH dehydrogenase (menaquinone-8 & 2 protons) (EC 1.6.5.3), no gene assigned.
- Ubiquinone-8 [boundary] <=> Ubiquinone-8 [cytosol]. t_Ubiquinone-8, no gene assigned.
- 2-Oxobutyrate [boundary] <=> 2-Oxobutyrate [cytosol]. t_2-Oxobutyrate, no gene assigned.
- 3MOP [boundary] <=> 3MOP [cytosol]. t_3MOP, no gene assigned.
- ABEE [boundary] <=> ABEE [cytosol]. t_ABEE, no gene assigned.
- Neu5Ac [boundary] <=> Neu5Ac [cytosol]. t_Neu5Ac, no gene assigned.
- Glycerol-3-phosphate [boundary] <=> Glycerol-3-phosphate [cytosol]. t_Glycerol-3-phosphate, no gene assigned.
- H+ [boundary] <=> H+ [cytosol]. t_H+, no gene assigned.
- indol [boundary] <=> indol [cytosol]. t_indol, no gene assigned.
- Nicotinamide ribonucleotide [boundary] <=> Nicotinamide ribonucleotide [cytosol]. t_Nicotinamide ribonucleotide, no gene assigned.
- PAN [boundary] <=> PAN [cytosol]. t_PAN, no gene assigned.
- Pyridoxal phosphate [boundary] <=> Pyridoxal phosphate [cytosol]. t_Pyridoxal phosphate, no gene assigned.
- Zn2+ [boundary] <=> Zn2+ [cytosol]. t_Zn2+, no gene assigned.
- 1,2-Diacyl-sn-glycerol dioctadecanoyl [boundary] <=> 1,2-Diacyl-sn-glycerol dioctadecanoyl [cytosol]. t_1,2-Diacyl-sn-glycerol dioctadecanoyl, no gene assigned.
- meso-2,6-Diaminopimelate [boundary] <=> meso-2,6-Diaminopimelate [cytosol]. t_meso-2,6-Diaminopimelate, no gene assigned.
- L-Serine [boundary] <=> L-Serine [cytosol]. t_L-Serine, no gene assigned.
- D-Fructose [boundary] <=> D-Fructose [cytosol]. t_D-Fructose, no gene assigned.
- D-Mannose [boundary] <=> D-Mannose [cytosol]. t_D-Mannose, no gene assigned.
- Oxalate [boundary] <=> Oxalate [cytosol]. t_Oxalate, no gene assigned.
- D-Mannitol [boundary] <=> D-Mannitol [cytosol]. t_D-Mannitol, no gene assigned.
- beta D-Galactose [boundary] <=> beta D-Galactose [cytosol]. t_beta D-Galactose, no gene assigned.
- L-Fucose [boundary] <=> L-Fucose [cytosol]. t_L-Fucose, no gene assigned.
- Arabinan [boundary] <=> Arabinan [cytosol]. t_Arabinan, no gene assigned.
- Starch [boundary] <=> Starch [cytosol]. t_Starch, no gene assigned.
- octanoate [boundary] <=> octanoate [cytosol]. t_octanoate, no gene assigned.
- Melibiose [boundary] <=> Melibiose [cytosol]. t_Melibiose, no gene assigned.
- Amylose [boundary] <=> Amylose [cytosol]. t_Amylose, no gene assigned.
- Melitose [boundary] <=> Melitose [cytosol]. t_Raffinose_Melitose, no gene assigned.
- Isovaleric acid [boundary] <=> Isovaleric acid [cytosol]. t_Isovaleric_acid, no gene assigned.
- H2O2 [boundary] <=> H2O2 [cytosol]. t_H2O2, no gene assigned.
- NADH [cytosol] + 4 H+ [cytosol] + Ubiquinone-8 [cytosol] => NAD [cytosol] + Ubiquinol-8 [cytosol] + 3 H+ [extracellularC]. NADH dehydrogenase (ubiquinone-8 & 3 protons) (periplasm) (EC 1.6.5.3), no gene assigned.
- QH2 [cytosol] => Q [cytosol] + 2 H+ [extracellularC]. NADH:ubiquinone oxidoreductase (EC 1.6.5.3, 1.6.99.3), no gene assigned.
- NADH [cytosol] + 5 H+ [cytosol] + Ubiquinone-8 [cytosol] => NAD [cytosol] + Ubiquinol-8 [cytosol] + 4 H+ [extracellularC]. NADH dehydrogenase (ubiquinone-8 & 4 protons) (EC 1.6.5.3), no gene assigned.
- NADH [cytosol] + 5 H+ [cytosol] + methylmenaquinone 7 [cytosol] => NAD [cytosol] + methymenaquinol 7 [cytosol] + 4 H+ [extracellularC]. NADH dehydrogenase (methylmenaquinone-7 & 4 protons) (EC 1.6.5.3), no gene assigned.
- NADH [cytosol] + 4.5 H+ [cytosol] + Ubiquinone-8 [cytosol] => NAD [cytosol] + Ubiquinol-8 [cytosol] + 3.5 H+ [extracellularC]. NADH dehydrogenase (ubiquinone-8 & 3.5 protons) (EC 1.6.5.3), no gene assigned.
- Sulfite [boundary] <=> Sulfite [cytosol]. t_Sulfite, no gene assigned.

Subsystem: Transport